Fatty acid metabolism - Stenotrophomonas maltophilia K279a
KEGG pathway sml01212
Organism: Stenotrophomonas maltophilia K279a (Prokaryotes > Bacteria > other Gammaproteobacteria > Stenotrophomonas)
The steps and any description are KEGG's general ones. This genome's genes are matched to them by orthology.
Class: Pathway map

[Fatty acid biosynthesis, elongation (module M00083, complete in this genome)]
1) Acetyl-[acyl-carrier protein] + Malonyl-[acyl-carrier protein] => Acetoacetyl-[acp]. Acetyl-[acyl-carrier protein] + Malonyl-[acyl-carrier protein] <=> Acetoacetyl-[acp] + CO2 + Acyl-carrier protein (R04355, EC 2.3.1.179, 2.3.1.41). Catalysed by 3-oxoacyl-[acyl-carrier-protein] synthase I: fabB (Smlt0576), Smlt4559; 3-oxoacyl-[acyl-carrier-protein] synthase II: fabF (Smlt1031), Smlt4556.
2) Acetoacetyl-[acp] => (3R)-3-Hydroxybutanoyl-[acyl-carrier protein]. (3R)-3-Hydroxybutanoyl-[acyl-carrier protein] + NADP+ <=> Acetoacetyl-[acp] + NADPH + H+ (R04533, EC 1.1.1.100). Catalysed by 3-oxoacyl-[acyl-carrier protein] reductase: fabG (Smlt1029), Smlt2216, Smlt2604, Smlt2696, Smlt3653, Smlt4462, fabG (Smlt4557).
3) (3R)-3-Hydroxybutanoyl-[acyl-carrier protein] => But-2-enoyl-[acyl-carrier protein]. (3R)-3-Hydroxybutanoyl-[acyl-carrier protein] <=> But-2-enoyl-[acyl-carrier protein] + H2O (R04428, EC 4.2.1.59). Catalysed by 3-hydroxyacyl-[acyl-carrier protein] dehydratase / trans-2-decenoyl-[acyl-carrier protein] isomerase: fabA (Smlt0577); 3-hydroxyacyl-[acyl-carrier-protein] dehydratase: fabZ (Smlt1496).
4) But-2-enoyl-[acyl-carrier protein] => Butyryl-[acp]. Butyryl-[acp] + NAD+ <=> But-2-enoyl-[acyl-carrier protein] + NADH + H+ (R04429, EC 1.3.1.9). Catalysed by enoyl-[acyl-carrier protein] reductase / trans-2-enoyl-CoA reductase (NAD+): Smlt2015.
5) Butyryl-[acp] + Malonyl-[acyl-carrier protein] => 3-Oxohexanoyl-[acp]. Butyryl-[acp] + Malonyl-[acyl-carrier protein] <=> 3-Oxohexanoyl-[acp] + CO2 + Acyl-carrier protein (R04952, EC 2.3.1.179, 2.3.1.41). Catalysed by 3-oxoacyl-[acyl-carrier-protein] synthase I: fabB, Smlt4559; 3-oxoacyl-[acyl-carrier-protein] synthase II: fabF, Smlt4556.
6) 3-Oxohexanoyl-[acp] => (3R)-3-Hydroxyhexanoyl-[acyl-carrier protein]. (3R)-3-Hydroxyhexanoyl-[acyl-carrier protein] + NADP+ <=> 3-Oxohexanoyl-[acp] + NADPH + H+ (R04953, EC 1.1.1.100). Catalysed by 3-oxoacyl-[acyl-carrier protein] reductase: fabG, Smlt2216, Smlt2604, Smlt2696, Smlt3653, Smlt4462.
7) (3R)-3-Hydroxyhexanoyl-[acyl-carrier protein] => trans-Hex-2-enoyl-[acp]. (3R)-3-Hydroxyhexanoyl-[acyl-carrier protein] <=> trans-Hex-2-enoyl-[acp] + H2O (R04954, EC 4.2.1.59). Catalysed by 3-hydroxyacyl-[acyl-carrier protein] dehydratase / trans-2-decenoyl-[acyl-carrier protein] isomerase: fabA; 3-hydroxyacyl-[acyl-carrier-protein] dehydratase: fabZ.
8) trans-Hex-2-enoyl-[acp] => Hexanoyl-[acp]. Hexanoyl-[acp] + NAD+ <=> trans-Hex-2-enoyl-[acp] + NADH + H+ (R04955, EC 1.3.1.9). Catalysed by enoyl-[acyl-carrier protein] reductase / trans-2-enoyl-CoA reductase (NAD+): Smlt2015.
9) Hexanoyl-[acp] + Malonyl-[acyl-carrier protein] => 3-Oxooctanoyl-[acp]. Hexanoyl-[acp] + Malonyl-[acyl-carrier protein] <=> 3-Oxooctanoyl-[acp] + CO2 + Acyl-carrier protein (R04957, EC 2.3.1.179, 2.3.1.41). Catalysed by 3-oxoacyl-[acyl-carrier-protein] synthase I: fabB, Smlt4559; 3-oxoacyl-[acyl-carrier-protein] synthase II: fabF, Smlt4556.
10) 3-Oxooctanoyl-[acp] => (3R)-3-Hydroxyoctanoyl-[acyl-carrier protein]. (3R)-3-Hydroxyoctanoyl-[acyl-carrier protein] + NADP+ <=> 3-Oxooctanoyl-[acp] + NADPH + H+ (R04536, EC 1.1.1.100). Catalysed by 3-oxoacyl-[acyl-carrier protein] reductase: fabG, Smlt2216, Smlt2604, Smlt2696, Smlt3653, Smlt4462.
11) (3R)-3-Hydroxyoctanoyl-[acyl-carrier protein] => trans-Oct-2-enoyl-[acp]. (3R)-3-Hydroxyoctanoyl-[acyl-carrier protein] <=> trans-Oct-2-enoyl-[acp] + H2O (R04537, EC 4.2.1.59). Catalysed by 3-hydroxyacyl-[acyl-carrier protein] dehydratase / trans-2-decenoyl-[acyl-carrier protein] isomerase: fabA; 3-hydroxyacyl-[acyl-carrier-protein] dehydratase: fabZ.
12) trans-Oct-2-enoyl-[acp] => Octanoyl-[acp]. Octanoyl-[acp] + NAD+ <=> trans-Oct-2-enoyl-[acp] + NADH + H+ (R04958, EC 1.3.1.9). Catalysed by enoyl-[acyl-carrier protein] reductase / trans-2-enoyl-CoA reductase (NAD+): Smlt2015.
13) Octanoyl-[acp] + Malonyl-[acyl-carrier protein] => 3-Oxodecanoyl-[acp]. Octanoyl-[acp] + Malonyl-[acyl-carrier protein] <=> 3-Oxodecanoyl-[acp] + CO2 + Acyl-carrier protein (R04960, EC 2.3.1.179, 2.3.1.41). Catalysed by 3-oxoacyl-[acyl-carrier-protein] synthase I: fabB, Smlt4559; 3-oxoacyl-[acyl-carrier-protein] synthase II: fabF, Smlt4556.
14) 3-Oxodecanoyl-[acp] => (3R)-3-Hydroxydecanoyl-[acyl-carrier protein]. (3R)-3-Hydroxydecanoyl-[acyl-carrier protein] + NADP+ <=> 3-Oxodecanoyl-[acp] + NADPH (R04534, EC 1.1.1.100). Catalysed by 3-oxoacyl-[acyl-carrier protein] reductase: fabG, Smlt2216, Smlt2604, Smlt2696, Smlt3653, Smlt4462.
15) (3R)-3-Hydroxydecanoyl-[acyl-carrier protein] => trans-Dec-2-enoyl-[acp]. (3R)-3-Hydroxydecanoyl-[acyl-carrier protein] <=> trans-Dec-2-enoyl-[acp] + H2O (R04535, EC 4.2.1.59). Catalysed by 3-hydroxyacyl-[acyl-carrier protein] dehydratase / trans-2-decenoyl-[acyl-carrier protein] isomerase: fabA; 3-hydroxyacyl-[acyl-carrier-protein] dehydratase: fabZ.
16) trans-Dec-2-enoyl-[acp] => Decanoyl-[acp]. Decanoyl-[acp] + NAD+ <=> trans-Dec-2-enoyl-[acp] + NADH + H+ (R04961, EC 1.3.1.9). Catalysed by enoyl-[acyl-carrier protein] reductase / trans-2-enoyl-CoA reductase (NAD+): Smlt2015.
17) Decanoyl-[acp] + Malonyl-[acyl-carrier protein] => 3-Oxododecanoyl-[acp]. Decanoyl-[acp] + Malonyl-[acyl-carrier protein] <=> 3-Oxododecanoyl-[acp] + CO2 + Acyl-carrier protein (R04963, EC 2.3.1.179, 2.3.1.41). Catalysed by 3-oxoacyl-[acyl-carrier-protein] synthase I: fabB, Smlt4559; 3-oxoacyl-[acyl-carrier-protein] synthase II: fabF, Smlt4556.
18) 3-Oxododecanoyl-[acp] => (3R)-3-Hydroxydodecanoyl-[acyl-carrier protein]. (3R)-3-Hydroxydodecanoyl-[acyl-carrier protein] + NADP+ <=> 3-Oxododecanoyl-[acp] + NADPH + H+ (R04964, EC 1.1.1.100). Catalysed by 3-oxoacyl-[acyl-carrier protein] reductase: fabG, Smlt2216, Smlt2604, Smlt2696, Smlt3653, Smlt4462.
19) (3R)-3-Hydroxydodecanoyl-[acyl-carrier protein] => trans-Dodec-2-enoyl-[acp]. (3R)-3-Hydroxydodecanoyl-[acyl-carrier protein] <=> trans-Dodec-2-enoyl-[acp] + H2O (R04965, EC 4.2.1.59). Catalysed by 3-hydroxyacyl-[acyl-carrier protein] dehydratase / trans-2-decenoyl-[acyl-carrier protein] isomerase: fabA; 3-hydroxyacyl-[acyl-carrier-protein] dehydratase: fabZ.
20) trans-Dodec-2-enoyl-[acp] => Dodecanoyl-[acyl-carrier protein]. Dodecanoyl-[acyl-carrier protein] + NAD+ <=> trans-Dodec-2-enoyl-[acp] + NADH + H+ (R04724, EC 1.3.1.9). Catalysed by enoyl-[acyl-carrier protein] reductase / trans-2-enoyl-CoA reductase (NAD+): Smlt2015.
21) Dodecanoyl-[acyl-carrier protein] + Malonyl-[acyl-carrier protein] => 3-Oxotetradecanoyl-[acp]. Dodecanoyl-[acyl-carrier protein] + Malonyl-[acyl-carrier protein] <=> 3-Oxotetradecanoyl-[acp] + CO2 + Acyl-carrier protein (R04726, EC 2.3.1.179, 2.3.1.41). Catalysed by 3-oxoacyl-[acyl-carrier-protein] synthase I: fabB, Smlt4559; 3-oxoacyl-[acyl-carrier-protein] synthase II: fabF, Smlt4556.
22) 3-Oxotetradecanoyl-[acp] => (3R)-3-Hydroxytetradecanoyl-[acyl-carrier protein]. (3R)-3-Hydroxytetradecanoyl-[acyl-carrier protein] + NADP+ <=> 3-Oxotetradecanoyl-[acp] + NADPH + H+ (R04566, EC 1.1.1.100). Catalysed by 3-oxoacyl-[acyl-carrier protein] reductase: fabG, Smlt2216, Smlt2604, Smlt2696, Smlt3653, Smlt4462.
23) (3R)-3-Hydroxytetradecanoyl-[acyl-carrier protein] => trans-Tetradec-2-enoyl-[acp]. (3R)-3-Hydroxytetradecanoyl-[acyl-carrier protein] <=> trans-Tetradec-2-enoyl-[acp] + H2O (R04568, EC 4.2.1.59). Catalysed by 3-hydroxyacyl-[acyl-carrier protein] dehydratase / trans-2-decenoyl-[acyl-carrier protein] isomerase: fabA; 3-hydroxyacyl-[acyl-carrier-protein] dehydratase: fabZ.
24) trans-Tetradec-2-enoyl-[acp] => Tetradecanoyl-[acp]. Tetradecanoyl-[acp] + NAD+ <=> trans-Tetradec-2-enoyl-[acp] + NADH + H+ (R04966, EC 1.3.1.9). Catalysed by enoyl-[acyl-carrier protein] reductase / trans-2-enoyl-CoA reductase (NAD+): Smlt2015.
25) Tetradecanoyl-[acp] + Malonyl-[acyl-carrier protein] => 3-Oxohexadecanoyl-[acp]. Tetradecanoyl-[acp] + Malonyl-[acyl-carrier protein] <=> 3-Oxohexadecanoyl-[acp] + CO2 + Acyl-carrier protein (R04968, EC 2.3.1.179, 2.3.1.41). Catalysed by 3-oxoacyl-[acyl-carrier-protein] synthase I: fabB, Smlt4559; 3-oxoacyl-[acyl-carrier-protein] synthase II: fabF, Smlt4556.
26) 3-Oxohexadecanoyl-[acp] => (3R)-3-Hydroxypalmitoyl-[acyl-carrier protein]. (3R)-3-Hydroxypalmitoyl-[acyl-carrier protein] + NADP+ <=> 3-Oxohexadecanoyl-[acp] + NADPH + H+ (R04543, EC 1.1.1.100). Catalysed by 3-oxoacyl-[acyl-carrier protein] reductase: fabG, Smlt2216, Smlt2604, Smlt2696, Smlt3653, Smlt4462.
27) (3R)-3-Hydroxypalmitoyl-[acyl-carrier protein] => trans-Hexadec-2-enoyl-[acp]. (3R)-3-Hydroxypalmitoyl-[acyl-carrier protein] <=> trans-Hexadec-2-enoyl-[acp] + H2O (R04544, EC 4.2.1.59). Catalysed by 3-hydroxyacyl-[acyl-carrier protein] dehydratase / trans-2-decenoyl-[acyl-carrier protein] isomerase: fabA; 3-hydroxyacyl-[acyl-carrier-protein] dehydratase: fabZ.
28) trans-Hexadec-2-enoyl-[acp] => Hexadecanoyl-[acp]. Hexadecanoyl-[acp] + NAD+ <=> trans-Hexadec-2-enoyl-[acp] + NADH + H+ (R04969, EC 1.3.1.9). Catalysed by enoyl-[acyl-carrier protein] reductase / trans-2-enoyl-CoA reductase (NAD+): Smlt2015.

[beta-Oxidation (module M00087, complete in this genome)]
1) Palmitoyl-CoA => trans-Hexadec-2-enoyl-CoA. Palmitoyl-CoA + FAD <=> trans-Hexadec-2-enoyl-CoA + FADH2 (R01279, EC 1.3.99.-). Catalysed by acyl-CoA dehydrogenase: fadE (Smlt3648).
2) trans-Hexadec-2-enoyl-CoA <=> (S)-3-Hydroxyhexadecanoyl-CoA. (S)-3-Hydroxyhexadecanoyl-CoA <=> trans-Hexadec-2-enoyl-CoA + H2O (R04738, EC 4.2.1.17). Catalysed by 3-hydroxyacyl-CoA dehydrogenase / enoyl-CoA hydratase / 3-hydroxybutyryl-CoA epimerase: Smlt3556.
3) (S)-3-Hydroxyhexadecanoyl-CoA <=> 3-Oxopalmitoyl-CoA. (S)-3-Hydroxyhexadecanoyl-CoA + NAD+ <=> 3-Oxopalmitoyl-CoA + NADH + H+ (R04737, EC 1.1.1.35). Catalysed by 3-hydroxyacyl-CoA dehydrogenase / enoyl-CoA hydratase / 3-hydroxybutyryl-CoA epimerase: Smlt3556; 3-hydroxyacyl-CoA dehydrogenase: Smlt2052.
4) 3-Oxopalmitoyl-CoA <=> Tetradecanoyl-CoA + Acetyl-CoA. Tetradecanoyl-CoA + Acetyl-CoA <=> CoA + 3-Oxopalmitoyl-CoA (R03991, EC 2.3.1.16). Catalysed by acetyl-CoA acyltransferase: Smlt2051.
5) Tetradecanoyl-CoA => trans-Tetradec-2-enoyl-CoA. Tetradecanoyl-CoA + FAD <=> trans-Tetradec-2-enoyl-CoA + FADH2 (R03990, EC 1.3.99.-). Catalysed by acyl-CoA dehydrogenase: fadE.
6) trans-Tetradec-2-enoyl-CoA <=> (S)-3-Hydroxytetradecanoyl-CoA. (S)-3-Hydroxytetradecanoyl-CoA <=> trans-Tetradec-2-enoyl-CoA + H2O (R04740, EC 4.2.1.17). Catalysed by 3-hydroxyacyl-CoA dehydrogenase / enoyl-CoA hydratase / 3-hydroxybutyryl-CoA epimerase: Smlt3556.
7) (S)-3-Hydroxytetradecanoyl-CoA <=> 3-Oxotetradecanoyl-CoA. (S)-3-Hydroxytetradecanoyl-CoA + NAD+ <=> 3-Oxotetradecanoyl-CoA + NADH (R04739, EC 1.1.1.35). Catalysed by 3-hydroxyacyl-CoA dehydrogenase / enoyl-CoA hydratase / 3-hydroxybutyryl-CoA epimerase: Smlt3556; 3-hydroxyacyl-CoA dehydrogenase: Smlt2052.
8) 3-Oxotetradecanoyl-CoA <=> Lauroyl-CoA + Acetyl-CoA. Lauroyl-CoA + Acetyl-CoA <=> CoA + 3-Oxotetradecanoyl-CoA (R03858, EC 2.3.1.16). Catalysed by acetyl-CoA acyltransferase: Smlt2051.
9) Lauroyl-CoA => 2-trans-Dodecenoyl-CoA. Lauroyl-CoA + FAD <=> 2-trans-Dodecenoyl-CoA + FADH2 (R03857, EC 1.3.99.-). Catalysed by acyl-CoA dehydrogenase: fadE.
10) 2-trans-Dodecenoyl-CoA <=> (S)-3-Hydroxydodecanoyl-CoA. (S)-3-Hydroxydodecanoyl-CoA <=> 2-trans-Dodecenoyl-CoA + H2O (R04170, EC 4.2.1.17). Catalysed by 3-hydroxyacyl-CoA dehydrogenase / enoyl-CoA hydratase / 3-hydroxybutyryl-CoA epimerase: Smlt3556.
11) (S)-3-Hydroxydodecanoyl-CoA <=> 3-Oxododecanoyl-CoA. (S)-3-Hydroxydodecanoyl-CoA + NAD+ <=> 3-Oxododecanoyl-CoA + NADH + H+ (R04741, EC 1.1.1.35). Catalysed by 3-hydroxyacyl-CoA dehydrogenase / enoyl-CoA hydratase / 3-hydroxybutyryl-CoA epimerase: Smlt3556; 3-hydroxyacyl-CoA dehydrogenase: Smlt2052.
12) 3-Oxododecanoyl-CoA <=> Decanoyl-CoA + Acetyl-CoA. Decanoyl-CoA + Acetyl-CoA <=> CoA + 3-Oxododecanoyl-CoA (R04742, EC 2.3.1.16). Catalysed by acetyl-CoA acyltransferase: Smlt2051.
13) Decanoyl-CoA => trans-Dec-2-enoyl-CoA. Decanoyl-CoA + FAD <=> trans-Dec-2-enoyl-CoA + FADH2 (R04754, EC 1.3.99.-). Catalysed by acyl-CoA dehydrogenase: fadE.
14) trans-Dec-2-enoyl-CoA <=> (S)-Hydroxydecanoyl-CoA. (S)-Hydroxydecanoyl-CoA <=> trans-Dec-2-enoyl-CoA + H2O (R04744, EC 4.2.1.17). Catalysed by 3-hydroxyacyl-CoA dehydrogenase / enoyl-CoA hydratase / 3-hydroxybutyryl-CoA epimerase: Smlt3556.
15) (S)-Hydroxydecanoyl-CoA <=> 3-Oxodecanoyl-CoA. (S)-Hydroxydecanoyl-CoA + NAD+ <=> 3-Oxodecanoyl-CoA + NADH + H+ (R04743, EC 1.1.1.35). Catalysed by 3-hydroxyacyl-CoA dehydrogenase: Smlt2052.
16) 3-Oxodecanoyl-CoA <=> Octanoyl-CoA + Acetyl-CoA. Octanoyl-CoA + Acetyl-CoA <=> CoA + 3-Oxodecanoyl-CoA (R03778, EC 2.3.1.16). Catalysed by acetyl-CoA acyltransferase: Smlt2051.
17) Octanoyl-CoA => trans-Oct-2-enoyl-CoA. Octanoyl-CoA + FAD <=> trans-Oct-2-enoyl-CoA + FADH2 (R03777, EC 1.3.99.-). Catalysed by acyl-CoA dehydrogenase: fadE.
18) trans-Oct-2-enoyl-CoA <=> (S)-3-Hydroxyoctanoyl-CoA. (S)-3-Hydroxyoctanoyl-CoA <=> trans-Oct-2-enoyl-CoA + H2O (R04746, EC 4.2.1.17). Catalysed by 3-hydroxyacyl-CoA dehydrogenase / enoyl-CoA hydratase / 3-hydroxybutyryl-CoA epimerase: Smlt3556.
19) (S)-3-Hydroxyoctanoyl-CoA <=> 3-Oxooctanoyl-CoA. (S)-3-Hydroxyoctanoyl-CoA + NAD+ <=> 3-Oxooctanoyl-CoA + NADH + H+ (R04745, EC 1.1.1.35). Catalysed by 3-hydroxyacyl-CoA dehydrogenase / enoyl-CoA hydratase / 3-hydroxybutyryl-CoA epimerase: Smlt3556; 3-hydroxyacyl-CoA dehydrogenase: Smlt2052.
20) 3-Oxooctanoyl-CoA <=> Hexanoyl-CoA + Acetyl-CoA. Hexanoyl-CoA + Acetyl-CoA <=> CoA + 3-Oxooctanoyl-CoA (R04747, EC 2.3.1.16). Catalysed by acetyl-CoA acyltransferase: Smlt2051.
21) Hexanoyl-CoA => trans-Hex-2-enoyl-CoA. Hexanoyl-CoA + FAD <=> trans-Hex-2-enoyl-CoA + FADH2 (R04751, EC 1.3.99.-). Catalysed by acyl-CoA dehydrogenase: fadE.
22) trans-Hex-2-enoyl-CoA <=> (S)-Hydroxyhexanoyl-CoA. (S)-Hydroxyhexanoyl-CoA <=> trans-Hex-2-enoyl-CoA + H2O (R04749, EC 4.2.1.17). Catalysed by 3-hydroxyacyl-CoA dehydrogenase / enoyl-CoA hydratase / 3-hydroxybutyryl-CoA epimerase: Smlt3556.
23) (S)-Hydroxyhexanoyl-CoA <=> 3-Oxohexanoyl-CoA. (S)-Hydroxyhexanoyl-CoA + NAD+ <=> 3-Oxohexanoyl-CoA + NADH + H+ (R04748, EC 1.1.1.35). Catalysed by 3-hydroxyacyl-CoA dehydrogenase / enoyl-CoA hydratase / 3-hydroxybutyryl-CoA epimerase: Smlt3556; 3-hydroxyacyl-CoA dehydrogenase: Smlt2052.
24) 3-Oxohexanoyl-CoA <=> Butanoyl-CoA + Acetyl-CoA. Acetyl-CoA + Butanoyl-CoA <=> CoA + 3-Oxohexanoyl-CoA (R01177, EC 2.3.1.16, 2.3.1.9). Catalysed by acetyl-CoA C-acetyltransferase: fadI (Smlt0164), Smlt3525; acetyl-CoA acyltransferase: Smlt2051.
25) Butanoyl-CoA <=> Crotonoyl-CoA. Butanoyl-CoA + FAD <=> FADH2 + Crotonoyl-CoA (R01175, EC 1.3.99.-). Catalysed by acyl-CoA dehydrogenase: fadE.
26) Crotonoyl-CoA <=> (S)-3-Hydroxybutanoyl-CoA. (S)-3-Hydroxybutanoyl-CoA <=> Crotonoyl-CoA + H2O (R03026, EC 4.2.1.17). Catalysed by 3-hydroxyacyl-CoA dehydrogenase / enoyl-CoA hydratase / 3-hydroxybutyryl-CoA epimerase: Smlt3556.
27) (S)-3-Hydroxybutanoyl-CoA <=> Acetoacetyl-CoA. (S)-3-Hydroxybutanoyl-CoA + NAD+ <=> Acetoacetyl-CoA + NADH + H+ (R01975, EC 1.1.1.35). Catalysed by 3-hydroxyacyl-CoA dehydrogenase / enoyl-CoA hydratase / 3-hydroxybutyryl-CoA epimerase: Smlt3556; 3-hydroxyacyl-CoA dehydrogenase: Smlt2052.
28) Acetoacetyl-CoA <=> Acetyl-CoA. 2 Acetyl-CoA <=> CoA + Acetoacetyl-CoA (R00238, EC 2.3.1.16, 2.3.1.9). Catalysed by acetyl-CoA C-acetyltransferase: fadI, Smlt3525; acetyl-CoA acyltransferase: Smlt2051.

[Fatty acid biosynthesis, initiation (module M00082, complete in this genome)]
1) Acetyl-CoA => Malonyl-CoA. ATP + Acetyl-CoA + HCO3- <=> ADP + Orthophosphate + Malonyl-CoA (R00742, EC 6.4.1.2). Catalysed by acetyl-CoA carboxylase, biotin carboxylase subunit: accC (Smlt4241); acetyl-CoA carboxylase carboxyl transferase subunit alpha: accA (Smlt1490); acetyl-CoA carboxylase carboxyl transferase subunit beta: accD (Smlt3415); acetyl-CoA carboxylase biotin carboxyl carrier protein: accB (Smlt4240).
2) Malonyl-CoA => Malonyl-[acyl-carrier protein]. Malonyl-CoA + Acyl-carrier protein <=> CoA + Malonyl-[acyl-carrier protein] (R01626, EC 2.3.1.39). Catalysed by [acyl-carrier-protein] S-malonyltransferase: fabD (Smlt1028), Smlt1226.
3) From the substrate of step 1: Acetyl-CoA => Acetyl-[acyl-carrier protein]. Reaction R01624. No gene is listed for this step.
4) Acetyl-[acyl-carrier protein] + Malonyl-[acyl-carrier protein] => Acetoacetyl-[acp]. Reaction R04355 (fabB, Smlt4559, fabF, Smlt4556), as in step 1 of module M00083.
Alternative to steps 3-4: Acetyl-CoA + Malonyl-[acyl-carrier protein] => Acetoacetyl-[acp]. Acetyl-CoA + Malonyl-[acyl-carrier protein] <=> Acetoacetyl-[acp] + CoA + CO2 (R10707, EC 2.3.1.180). Catalysed by 3-oxoacyl-[acyl-carrier-protein] synthase III: fabH (Smlt1026).

[Further reactions]
Hexadecanoic acid => Palmitoyl-CoA. ATP + Hexadecanoic acid + CoA <=> AMP + Palmitoyl-CoA + Diphosphate (R01280, EC 6.2.1.3). Catalysed by long-chain-fatty-acid---CoA ligase: fadD (Smlt2236).
Hexadecanoyl-[acp] => 3-Oxostearoyl-[acp]. Hexadecanoyl-[acp] + Malonyl-[acyl-carrier protein] <=> 3-Oxostearoyl-[acp] + Acyl-carrier protein + CO2 (R07762, EC 2.3.1.179, 2.3.1.41). Catalysed by 3-oxoacyl-[acyl-carrier-protein] synthase I: fabB, Smlt4559; 3-oxoacyl-[acyl-carrier-protein] synthase II: fabF, Smlt4556.
3-Oxostearoyl-[acp] => (3R)-3-Hydroxyoctadecanoyl-[acyl-carrier protein]. 3-Oxostearoyl-[acp] + NADPH + H+ <=> (3R)-3-Hydroxyoctadecanoyl-[acyl-carrier protein] + NADP+ (R07763, EC 1.1.1.100). Catalysed by 3-oxoacyl-[acyl-carrier protein] reductase: fabG, Smlt2216, Smlt2604, Smlt2696, Smlt3653, Smlt4462.
(3R)-3-Hydroxyoctadecanoyl-[acyl-carrier protein] => (2E)-Octadecenoyl-[acp]. (3R)-3-Hydroxyoctadecanoyl-[acyl-carrier protein] <=> (2E)-Octadecenoyl-[acp] + H2O (R07764, EC 2.3.1.-, 4.2.1.-). Catalysed by 3-hydroxyacyl-[acyl-carrier-protein] dehydratase: fabZ.
Links Stearoyl-CoA and Oleoyl-CoA. Stearoyl-CoA + 2 Ferrocytochrome b5 + Oxygen + 2 H+ <=> Oleoyl-CoA + 2 Ferricytochrome b5 + 2 H2O (R02222, EC 1.14.19.1). Catalysed by stearoyl-CoA desaturase (Delta-9 desaturase): Smlt0088, Smlt2374.
Links Stearoyl-CoA and Oleoyl-CoA. Stearoyl-CoA + NADPH + H+ + Oxygen <=> Oleoyl-CoA + NADP+ + 2 H2O (R12048, EC 1.14.19.-). Catalysed by NADPH-dependent stearoyl-CoA 9-desaturase: Smlt2831; stearoyl-CoA 9-desaturase NADPH oxidoreductase: Smlt2832.

[Modules complete in this genome]
beta-Oxidation, acyl-CoA synthesis (M00086)
Fatty acid biosynthesis, initiation (M00082)
Fatty acid biosynthesis, elongation (M00083)
beta-Oxidation (M00087)
